Cardiolipin Biosynthesis CL(8:0/i-14:0/i-14:0/22:0) (SMP0497363)

Organism: Mus musculus
Category: Metabolite Pathway / Metabolic

Summary
Cardiolipin (CL) is an important component of the inner mitochondrial membrane where it constitutes about 20% of the total lipid composition. It is essential for the optimal function of numerous enzymes that are involved in mitochondrial energy metabolism (Wikipedia). Cardiolipin biosynthesis occurs mainly in the mitochondria, but there also exists an alternative synthesis route for CDP-diacylglycerol that takes place in the endoplasmic reticulum. This second route may supplement this pathway. All membrane-localized enzymes are coloured dark green in the image. First, dihydroxyacetone phosphate (or glycerone phosphate) from glycolysis is used by the cytosolic enzyme glycerol-3-phosphate dehydrogenase [NAD(+)] to synthesize sn-glycerol 3-phosphate. Second, the mitochondrial outer membrane enzyme glycerol-3-phosphate acyltransferase esterifies an acyl-group to the sn-1 position of sn-glycerol 3-phosphate to form 1-acyl-sn-glycerol 3-phosphate (lysophosphatidic acid or LPA). Third, the enzyme 1-acyl-sn-glycerol-3-phosphate acyltransferase converts LPA into phosphatidic acid (PA or 1,2-diacyl-sn-glycerol 3-phosphate) by esterifying an acyl-group to the sn-2 position of the glycerol backbone. PA is then transferred to the inner mitochondrial membrane to continue cardiolipin synthesis. Fourth, magnesium-dependent phosphatidate cytidylyltransferase catalyzes the conversion of PA into CDP-diacylglycerol. Fifth, CDP-diacylglycerol--glycerol-3-phosphate 3-phosphatidyltransferase synthesizes phosphatidylglycerophosphate (PGP). Sixth, phosphatidylglycerophosphatase and protein-tyrosine phosphatase dephosphorylates PGP to form phosphatidylglycerol (PG). Last, cardiolipin synthase catalyzes the synthesis of cardiolipin by transferring a phosphatidyl group from a second CDP-diacylglycerol to PG. It requires a divalent metal cation cofactor.

Reactions among these elements
1. Dihydroxyacetone phosphate + NADH => Glycerol 3-phosphate + NAD; catalysed by Glycerol-3-phosphate dehydrogenase [NAD(+)], cytoplasmic (Gpd1)
2. Octanoyl-CoA + Glycerol 3-phosphate => Coenzyme A + LysoPA(8:0/0:0); catalysed by Glycerol-3-phosphate acyltransferase (Gpam)
3. LysoPA(8:0/0:0) + Isotetradecanoyl-CoA => Coenzyme A + PA(8:0/i-14:0); catalysed by 1-Acyl-sn-glycerol-3-phosphate acyltransferase epsilon

Proteins
Glycerol-3-phosphate dehydrogenase [NAD(+)], cytoplasmic (Gpd1, P13707); Glycerol-3-phosphate dehydrogenase [NAD(+)], cytoplasmic (Gpd1, Q5DTS5); 1-Acyl-sn-glycerol-3-phosphate acyltransferase epsilon (Agpat5, Q9D1E8); 1-acyl-sn-glycerol-3-phosphate acyltransferase epsilon (Agpat5, Q8CGN6); Phosphatidate cytidylyltransferase 2 (Cds2, Q99L43); Phosphatidate cytidylyltransferase 2 (Cds2, Q6NSU1); CDP-diacylglycerol--glycerol-3-phosphate 3-phosphatidyltransferase, mitochondrial (Pgs1, Q8BHF7); CDP-diacylglycerol--glycerol-3-phosphate 3-phosphatidyltransferase, mitochondrial (Pgs1, Q8R4R7); Phosphatidylglycerophosphatase and protein-tyrosine phosphatase 1 (Ptpmt1, Q66GT5); Phosphatidylglycerophosphatase and protein-tyrosine phosphatase 1 (Ptpmt1, Q9D622); Glycerol-3-phosphate acyltransferase; Cardiolipin synthase

Genes in the diagram
Gpam, Crls1

Metabolites
Coenzyme A; Cytidine monophosphate; Cytidine triphosphate; Dihydroxyacetone phosphate; Glycerol 3-phosphate; Hydrogen Ion; Isotetradecanoyl-CoA; LysoPA(8:0/0:0); NAD; NADH; Octanoyl-CoA; PA(8:0/i-14:0); PG(16:0/16:0); Phosphate; Pyrophosphate; Water

References
PMID 3027100, PMID 3755721, PMID 3015943, PMID 1721057, PMID 16682971, PMID 16141072